Microbial metabolism in diverse environments - Bacillus cereus ATCC 10987 (part 2 of 2)
KEGG pathway bca01120
Organism: Bacillus cereus ATCC 10987 (Prokaryotes > Bacteria > Bacilli > Bacillus)
Derived from the reference map by orthology, which does not show that the pathway is active here.

Further reactions
* Pyruvate <=> Acetyl-CoA. Pyruvate + CoA + NAD+ <=> Acetyl-CoA + CO2 + NADH + H+ (R00209, EC 1.2.1.104). Catalysed by pyruvate dehydrogenase E1 component subunit alpha: pdhA (BCE_4021); pyruvate dehydrogenase E1 component subunit beta: pdhB (BCE_4020); dihydrolipoyl dehydrogenase: acoL (BCE_2801), pdhD (BCE_4018), bfmbC (BCE_4235); pyruvate dehydrogenase E2 component (dihydrolipoyllysine-residue acetyltransferase): acoC (BCE_2802), pdhC (BCE_4019).
* Pyruvate <=> Acetyl-CoA. Acetyl-CoA + Formate <=> CoA + Pyruvate (R00212, EC 2.3.1.54). Catalysed by formate C-acetyltransferase: pfl (BCE_0563).
* Succinate semialdehyde <=> Succinate. Succinate semialdehyde + NAD+ + H2O <=> Succinate + NADH + H+ (R00713, EC 1.2.1.16). Catalysed by succinate-semialdehyde dehydrogenase / glutarate-semialdehyde dehydrogenase: gabD.
* Succinate semialdehyde <=> Succinate. Succinate semialdehyde + NADP+ + H2O <=> Succinate + NADPH + H+ (R00714, EC 1.2.1.16, 1.2.1.79). Catalysed by succinate-semialdehyde dehydrogenase / glutarate-semialdehyde dehydrogenase: gabD.
* (S)-3-Hydroxybutanoyl-CoA <=> Acetoacetyl-CoA. (S)-3-Hydroxybutanoyl-CoA + NADP+ <=> Acetoacetyl-CoA + NADPH + H+ (R01976, EC 1.1.1.157). Catalysed by 3-hydroxybutyryl-CoA dehydrogenase: BCE_5474.
* L-Glutamate <=> L-Glutamine. 2 L-Glutamate + NADP+ <=> L-Glutamine + 2-Oxoglutarate + NADPH + H+ (R00114, EC 1.4.1.13). Catalysed by glutamate synthase (NADPH) large chain: BCE_0585.
* L-Glutamate <=> 2-Oxoglutarate. L-Glutamate + NAD+ + H2O <=> 2-Oxoglutarate + Ammonia + NADH + H+ (R00243, EC 1.4.1.2). Catalysed by glutamate dehydrogenase: gdhA (BCE_1617).
* 2-Oxoglutarate <=> Succinyl-CoA. 2-Oxoglutarate + CoA + NAD+ <=> Succinyl-CoA + CO2 + NADH + H+ (R08549, EC 1.2.1.105). Catalysed by 2-oxoglutarate dehydrogenase E1 component: odhA (BCE_1380); dihydrolipoyl dehydrogenase: acoL, pdhD, bfmbC; 2-oxoglutarate dehydrogenase E2 component (dihydrolipoamide succinyltransferase): odhB (BCE_1379).
* L-Glutamate <=> 4-Aminobutanoate. L-Glutamate <=> 4-Aminobutanoate + CO2 (R00261, EC 4.1.1.15). Catalysed by glutamate decarboxylase: BCE_2691.
* 4-Aminobutanoate <=> Succinate semialdehyde. 4-Aminobutanoate + 2-Oxoglutarate <=> Succinate semialdehyde + L-Glutamate (R01648, EC 2.6.1.19). Catalysed by 4-aminobutyrate aminotransferase / (S)-3-amino-2-methylpropionate transaminase / 5-aminovalerate transaminase: gabT.
* L-Glutamyl-tRNA(Glu) <=> (S)-4-Amino-5-oxopentanoate. L-Glutamyl-tRNA(Glu) + NADPH + H+ <=> (S)-4-Amino-5-oxopentanoate + tRNA(Glu) + NADP+ (R04109, EC 1.2.1.70). Catalysed by glutamyl-tRNA reductase: hemA (BCE_4557).
* (S)-4-Amino-5-oxopentanoate <=> 5-Aminolevulinate. 5-Aminolevulinate <=> (S)-4-Amino-5-oxopentanoate (R02272, EC 5.4.3.8). Catalysed by glutamate-1-semialdehyde 2,1-aminomutase: hemL (BCE_0586), hemL (BCE_4552).
* 5-Aminolevulinate <=> Porphobilinogen. 2 5-Aminolevulinate <=> Porphobilinogen + 2 H2O (R00036, EC 4.2.1.24). Catalysed by porphobilinogen synthase: hemB (BCE_4553).
* Porphobilinogen <=> Hydroxymethylbilane. 4 Porphobilinogen + H2O <=> Hydroxymethylbilane + 4 Ammonia (R00084, EC 2.5.1.61). Catalysed by hydroxymethylbilane synthase: hemC (BCE_4555).
* Hydroxymethylbilane <=> Uroporphyrinogen III. Hydroxymethylbilane <=> Uroporphyrinogen III + H2O (R03165, EC 4.2.1.75). Catalysed by uroporphyrinogen-III synthase: hemD (BCE_4554).
* Uroporphyrinogen III <=> Precorrin 2. 2 S-Adenosyl-L-methionine + Uroporphyrinogen III <=> 2 S-Adenosyl-L-homocysteine + Precorrin 2 (R03194, EC 2.1.1.107). Catalysed by uroporphyrin-III C-methyltransferase: cysG (BCE_1549).
* Isocitrate <=> Glyoxylate. Isocitrate <=> Succinate + Glyoxylate (R00479, EC 4.1.3.1). Catalysed by isocitrate/methylisocitrate lyase: aceA.
* 3-Phospho-D-glycerate <=> 3-Phosphonooxypyruvate. 3-Phospho-D-glycerate + NAD+ <=> 3-Phosphonooxypyruvate + NADH + H+ (R01513, EC 1.1.1.95). Catalysed by D-3-phosphoglycerate dehydrogenase / 2-oxoglutarate reductase: BCE_3284.
* D-Glyceraldehyde 3-phosphate <=> 3-Phospho-D-glycerate. D-Glyceraldehyde 3-phosphate + NADP+ + H2O <=> 3-Phospho-D-glycerate + NADPH + H+ (R01058, EC 1.2.1.9). Catalysed by glyceraldehyde-3-phosphate dehydrogenase (NADP+): gapN (BCE_0940), BCE_4521.
* Glycerone phosphate <=> Methylglyoxal. Glycerone phosphate <=> Methylglyoxal + Orthophosphate (R01016, EC 4.2.3.3). Catalysed by methylglyoxal synthase: mgsA (BCE_1662).
* D-Ribose 5-phosphate <=> 5-Phospho-alpha-D-ribose 1-diphosphate. ATP + D-Ribose 5-phosphate <=> AMP + 5-Phospho-alpha-D-ribose 1-diphosphate (R01049, EC 2.7.6.1). Catalysed by ribose-phosphate pyrophosphokinase: prs (BCE_0048).
* D-Lysine <=> 6-Amino-2-oxohexanoate. D-Lysine + 2-Oxo acid <=> 6-Amino-2-oxohexanoate + D-Amino acid (R02851, EC 2.6.1.21). Catalysed by D-alanine transaminase: dat (BCE_2285), dat (BCE_5351).
* L-Serine <=> O-Acetyl-L-serine. L-Serine + Acetyl-CoA <=> O-Acetyl-L-serine + CoA (R00586, EC 2.3.1.30). Catalysed by serine O-acetyltransferase: cysE (BCE_0088).
* Hydrogen sulfide + O-Acetyl-L-serine <=> Acetate + L-Cysteine. O-Acetyl-L-serine + Hydrogen sulfide <=> L-Cysteine + Acetate (R00897, EC 2.5.1.47). Catalysed by cysteine synthase: cysK (BCE_0066), cysK (BCE_1919).
* L-Serine <=> 5,10-Methylenetetrahydromethanopterin. L-Serine + 5,6,7,8-Tetrahydromethanopterin <=> 5,10-Methylenetetrahydromethanopterin + Glycine + H2O (R09099, EC 2.1.2.1). Catalysed by glycine hydroxymethyltransferase: glyA.
* 2-Phospho-D-glycerate <=> 3-Phospho-D-glycerate (R01518, EC 5.4.2.11, 5.4.2.12). Catalysed by 2,3-bisphosphoglycerate-dependent phosphoglycerate mutase: BCE_1822, BCE_2160, gpm (BCE_2520), gpmA (BCE_3765), BCE_3778, BCE_5107; 2,3-bisphosphoglycerate-independent phosphoglycerate mutase: gpmA (BCE_5239).
* alpha-D-Glucose 6-phosphate <=> beta-D-Fructose 6-phosphate (R02740, EC 5.3.1.9). Catalysed by glucose-6-phosphate isomerase: pgi.
* Homogentisate <=> 4-Maleylacetoacetate. Homogentisate + Oxygen <=> 4-Maleylacetoacetate (R02519, EC 1.13.11.5). Catalysed by homogentisate 1,2-dioxygenase: BCE_0262.
* Formate <=> CO2. Formate + NAD+ <=> H+ + CO2 + NADH (R00519, EC 1.17.1.9). Catalysed by formate dehydrogenase major subunit: BCE_0655, BCE_3588.
* 2,3-Dihydroxytoluene <=> 2-Hydroxy-6-keto-2,4-heptadienoate. 2,3-Dihydroxytoluene + Oxygen <=> 2-Hydroxy-6-keto-2,4-heptadienoate (R04089, EC 1.13.11.2). Catalysed by catechol 2,3-dioxygenase: BCE_3544, BCE_4441.
* S-(Hydroxymethyl)glutathione <=> S-Formylglutathione. S-(Hydroxymethyl)glutathione + NAD+ <=> S-Formylglutathione + NADH + H+ (R06983, EC 1.1.1.284). Catalysed by S-(hydroxymethyl)glutathione dehydrogenase / alcohol dehydrogenase: adhB (BCE_3145).
* D-Gluconic acid <=> 6-Phospho-D-gluconate. ATP + D-Gluconic acid <=> ADP + 6-Phospho-D-gluconate (R01737, EC 2.7.1.12). Catalysed by gluconokinase: gntK (BCE_2302), gntK (BCE_3407).
* D-Gluconic acid <=> 2-Keto-D-gluconic acid. D-Gluconic acid + NADP+ <=> 2-Keto-D-gluconic acid + NADPH + H+ (R01739, EC 1.1.1.215). Catalysed by glyoxylate/hydroxypyruvate/2-ketogluconate reductase: BCE_5042.
* L-Aspartate 4-semialdehyde <=> (2S,4S)-4-Hydroxy-2,3,4,5-tetrahydrodipicolinate. L-Aspartate 4-semialdehyde + Pyruvate <=> (2S,4S)-4-Hydroxy-2,3,4,5-tetrahydrodipicolinate + H2O (R10147, EC 4.3.3.7). Catalysed by 4-hydroxy-tetrahydrodipicolinate synthase: dapA (BCE_2861), BCE_3836.
* 3-Hydroxypimeloyl-CoA <=> 3-Oxopimeloyl-CoA. 3-Hydroxypimeloyl-CoA + NAD+ <=> 3-Oxopimeloyl-CoA + NADH + H+ (R05305, EC 1.1.1.35). Catalysed by 3-hydroxyacyl-CoA dehydrogenase: BCE_5144.
* 3-Oxopimeloyl-CoA <=> Glutaryl-CoA. 3-Oxopimeloyl-CoA + CoA <=> Glutaryl-CoA + Acetyl-CoA (R05586, EC 2.3.1.16). Catalysed by acetyl-CoA acyltransferase: BCE_5143.
* Urea <=> HCO3- + Ammonia. Urea + 2 H2O <=> HCO3- + 2 Ammonia (R13420, EC 3.5.1.5). Catalysed by urease subunit alpha: ureC (BCE_3662); urease subunit beta: ureB (BCE_3663); urease subunit gamma: ureA (BCE_3664).
* Ammonia <=> L-Glutamine. ATP + L-Glutamate + Ammonia <=> ADP + Orthophosphate + L-Glutamine (R00253, EC 6.3.1.2). Catalysed by glutamine synthetase: glnA (BCE_3731).
* Acrylic acid <=> Acrylamide. Acrylic acid + Ammonia <=> Acrylamide + H2O (R05551, EC 3.5.1.4). Catalysed by amidase: BCE_2005, BCE_2143, BCE_2616.
* 3'-Phosphoadenylyl sulfate <=> Adenylyl sulfate. 3'-Phosphoadenylyl sulfate + H2O <=> Adenylyl sulfate + Orthophosphate (R00508, EC 3.1.3.7). Catalysed by bifunctional oligoribonuclease and PAP phosphatase NrnA: BCE_4738.
* O-Succinyl-L-homoserine + Hydrogen sulfide <=> L-Homocysteine + Succinate (R01288, EC 2.5.1.48). Catalysed by cystathionine gamma-synthase: metC (BCE_4336).
* Thiosulfate <=> Sulfite. Thiosulfate + Cyanide ion <=> Sulfite + Thiocyanate (R01931, EC 2.8.1.1). Catalysed by thiosulfate/3-mercaptopyruvate sulfurtransferase: BCE_1705.
* Carbamoyl phosphate <=> Ammonia + CO2. ATP + Ammonia + HCO3- <=> ADP + Carbamoyl phosphate + H2O (R00150, EC 2.7.2.2). Catalysed by carbamate kinase: arcC (BCE_0475).
* D-Glucose 1-phosphate <=> UDP-glucose. UTP + D-Glucose 1-phosphate <=> Diphosphate + UDP-glucose (R00289, EC 2.7.7.9). Catalysed by UTP--glucose-1-phosphate uridylyltransferase: gtaB (BCE_5057), galU (BCE_5396).
* UDP-glucose <=> UDP-glucuronate. UDP-glucose + H2O + 2 NAD+ <=> UDP-glucuronate + 2 NADH + 2 H+ (R00286, EC 1.1.1.22). Catalysed by UDPglucose 6-dehydrogenase: ugd (BCE_5308), ugd (BCE_5385).
* Ethanol <=> Acetaldehyde. Ethanol + NAD+ <=> Acetaldehyde + NADH + H+ (R00754, EC 1.1.1.1). Catalysed by alcohol dehydrogenase: BCE_2252, BCE_2604, BCE_3521; S-(hydroxymethyl)glutathione dehydrogenase / alcohol dehydrogenase: adhB; acetaldehyde dehydrogenase / alcohol dehydrogenase: BCE_4453; alcohol dehydrogenase, propanol-preferring: BCE_2296.
* D-Fructose 1-phosphate <=> Glycerone phosphate. D-Fructose 1-phosphate <=> Glycerone phosphate + D-Glyceraldehyde (R02568, EC 4.1.2.13). Catalysed by fructose-bisphosphate aldolase, class II: fba.
* alpha-D-Glucose <=> beta-D-Glucose (R01602, EC 5.1.3.3). Catalysed by aldose 1-epimerase: galM (BCE_2212).
* beta-D-Glucose <=> D-Glucono-1,5-lactone. beta-D-Glucose + NAD+ <=> D-Glucono-1,5-lactone + NADH + H+ (R01520, EC 1.1.1.47). Catalysed by glucose 1-dehydrogenase: gdH (BCE_4858).
* beta-D-Glucose <=> D-Glucono-1,5-lactone. beta-D-Glucose + NADP+ <=> D-Glucono-1,5-lactone + NADPH + H+ (R01521, EC 1.1.1.47). Catalysed by glucose 1-dehydrogenase: gdH.
* beta-D-Glucose <=> beta-D-Glucose 6-phosphate. ATP + beta-D-Glucose <=> ADP + beta-D-Glucose 6-phosphate (R01600, EC 2.7.1.2). Catalysed by glucokinase: BCE_1908, glcK (BCE_4343).
* alpha-D-Glucose <=> alpha-D-Glucose 6-phosphate. ATP + alpha-D-Glucose <=> ADP + alpha-D-Glucose 6-phosphate (R01786, EC 2.7.1.2). Catalysed by glucokinase: BCE_1908, glcK.
* D-Glucose 1-phosphate <=> alpha-D-Glucose 6-phosphate (R00959, EC 5.4.2.2). Catalysed by phosphoglucomutase: BCE_5058.
* Butanal <=> Butanoyl-CoA. Butanal + CoA + NAD+ <=> Butanoyl-CoA + NADH + H+ (R01172, EC 1.2.1.10). Catalysed by acetaldehyde dehydrogenase / alcohol dehydrogenase: BCE_4453; acetaldehyde dehydrogenase: BCE_2156.
* Butanoyl-CoA <=> Crotonoyl-CoA. Butanoyl-CoA + FAD <=> FADH2 + Crotonoyl-CoA (R01175, EC 1.3.8.1). Catalysed by butyryl-CoA dehydrogenase: BCE_5472.
* L-Homoserine <=> O-Phospho-L-homoserine. ATP + L-Homoserine <=> ADP + O-Phospho-L-homoserine (R01771, EC 2.7.1.39). Catalysed by homoserine kinase: thrB (BCE_2053).
* O-Phospho-L-homoserine <=> L-Threonine. O-Phospho-L-homoserine + H2O <=> L-Threonine + Orthophosphate (R01466, EC 4.2.3.1). Catalysed by threonine synthase: thrC (BCE_2052).
* L-Homoserine <=> L-Aspartate 4-semialdehyde. L-Homoserine + NAD+ <=> L-Aspartate 4-semialdehyde + NADH + H+ (R01773, EC 1.1.1.3). Catalysed by homoserine dehydrogenase: hom (BCE_2051), BCE_2626, hom (BCE_5533).
* L-Homoserine <=> L-Aspartate 4-semialdehyde. L-Homoserine + NADP+ <=> L-Aspartate 4-semialdehyde + NADPH + H+ (R01775, EC 1.1.1.3). Catalysed by homoserine dehydrogenase: hom, BCE_2626.
* L-Homoserine <=> O-Succinyl-L-homoserine. Succinyl-CoA + L-Homoserine <=> CoA + O-Succinyl-L-homoserine (R01777, EC 2.3.1.46). Catalysed by homoserine O-acetyltransferase/O-succinyltransferase: BCE_4873; homoserine O-succinyltransferase/O-acetyltransferase: metA (BCE_5534).
* (S)-Lactate <=> Pyruvate. (S)-Lactate + NAD+ <=> Pyruvate + NADH + H+ (R00703, EC 1.1.1.27). Catalysed by L-lactate dehydrogenase: ldh (BCE_2007), ldh (BCE_5032), ldh (BCE_5135).
* 4-Hydroxyphenylacetate <=> 3,4-Dihydroxyphenylacetate. 4-Hydroxyphenylacetate + Oxygen + NADH + H+ <=> 3,4-Dihydroxyphenylacetate + NAD+ + H2O (R02698, EC 1.14.14.9). Catalysed by 4-hydroxyphenylacetate 3-monooxygenase: BCE_2601; anthranilate 3-monooxygenase (FAD) / 4-hydroxyphenylacetate 3-monooxygenase: BCE_2148.
* N-Succinyl-LL-2,6-diaminoheptanedioate <=> LL-2,6-Diaminoheptanedioate. N-Succinyl-LL-2,6-diaminoheptanedioate + H2O <=> Succinate + LL-2,6-Diaminoheptanedioate (R02734, EC 3.5.1.18). Catalysed by succinyl-diaminopimelate desuccinylase: BCE_4846.
* LL-2,6-Diaminoheptanedioate <=> meso-2,6-Diaminoheptanedioate (R02735, EC 5.1.1.7). Catalysed by diaminopimelate epimerase: dapF (BCE_5074).
* meso-2,6-Diaminoheptanedioate <=> L-Lysine. meso-2,6-Diaminoheptanedioate <=> L-Lysine + CO2 (R00451, EC 4.1.1.20). Catalysed by diaminopimelate decarboxylase: lysA (BCE_1542).
* L-Fuculose 1-phosphate <=> (S)-Lactaldehyde + Glycerone phosphate. L-Fuculose 1-phosphate <=> Glycerone phosphate + (S)-Lactaldehyde (R02262, EC 4.1.2.17). Catalysed by L-fuculose-phosphate aldolase: fucA (BCE_0444).
* D-Fructose <=> D-Fructose 1-phosphate. Protein N(pi)-phospho-L-histidine + D-Fructose <=> Protein histidine + D-Fructose 1-phosphate (R03232, EC 2.7.1.202). Catalysed by fructose PTS system EIIBC or EIIC component: BCE_3744.
* 2-Carboxy-2,5-dihydro-5-oxofuran-2-acetate <=> 2-Oxo-2,3-dihydrofuran-5-acetate. 2-Carboxy-2,5-dihydro-5-oxofuran-2-acetate <=> 2-Oxo-2,3-dihydrofuran-5-acetate + CO2 (R03470, EC 4.1.1.44). Catalysed by 4-carboxymuconolactone decarboxylase: BCE_2018.
* D-Allose 6-phosphate <=> D-Allulose 6-phosphate (R09030, EC 5.3.1.6). Catalysed by ribose 5-phosphate isomerase B: BCE_5443.
* 3-Hydroxy-3-(4-methylpent-3-en-1-yl)glutaryl-CoA <=> 7-Methyl-3-oxo-6-octenoyl-CoA. 3-Hydroxy-3-(4-methylpent-3-en-1-yl)glutaryl-CoA <=> 7-Methyl-3-oxo-6-octenoyl-CoA + Acetate (R08090, EC 4.1.3.4). Catalysed by hydroxymethylglutaryl-CoA lyase: mvaB (BCE_2551).
* 7-Methyl-3-oxo-6-octenoyl-CoA <=> 5-Methylhex-4-enoyl-CoA + Acetyl-CoA. 7-Methyl-3-oxo-6-octenoyl-CoA + CoA <=> 5-Methylhex-4-enoyl-CoA + Acetyl-CoA (R08091, EC 2.3.1.16). Catalysed by acetyl-CoA acyltransferase: BCE_5143.
* 5-Methyl-3-oxo-4-hexenoyl-CoA <=> 3-Methylcrotonyl-CoA. 5-Methyl-3-oxo-4-hexenoyl-CoA + CoA <=> 3-Methylcrotonyl-CoA + Acetyl-CoA (R08095, EC 2.3.1.16). Catalysed by acetyl-CoA acyltransferase: BCE_5143.
* 2-Aminoethylphosphonate <=> Phosphonoacetaldehyde. 2-Aminoethylphosphonate + Pyruvate <=> Phosphonoacetaldehyde + L-Alanine (R04152, EC 2.6.1.37). Catalysed by 2-aminoethylphosphonate-pyruvate transaminase: BCE_1440.
* O-Phospho-L-serine <=> 3-Phosphonooxypyruvate. O-Phospho-L-serine + 2-Oxoglutarate <=> 3-Phosphonooxypyruvate + L-Glutamate (R04173, EC 2.6.1.52). Catalysed by phosphoserine aminotransferase: serC (BCE_3285).
* 2,3,4,5-Tetrahydrodipicolinate <=> (2S,4S)-4-Hydroxy-2,3,4,5-tetrahydrodipicolinate. 2,3,4,5-Tetrahydrodipicolinate + NAD+ + H2O <=> (2S,4S)-4-Hydroxy-2,3,4,5-tetrahydrodipicolinate + NADH + H+ (R04198, EC 1.17.1.8). Catalysed by 4-hydroxy-tetrahydrodipicolinate reductase: dapB (BCE_1661).
* 2,3,4,5-Tetrahydrodipicolinate <=> (2S,4S)-4-Hydroxy-2,3,4,5-tetrahydrodipicolinate. 2,3,4,5-Tetrahydrodipicolinate + NADP+ + H2O <=> (2S,4S)-4-Hydroxy-2,3,4,5-tetrahydrodipicolinate + NADPH + H+ (R04199, EC 1.17.1.8). Catalysed by 4-hydroxy-tetrahydrodipicolinate reductase: dapB.
* N-Succinyl-LL-2,6-diaminoheptanedioate <=> N-Succinyl-2-L-amino-6-oxoheptanedioate. N-Succinyl-LL-2,6-diaminoheptanedioate + 2-Oxoglutarate <=> N-Succinyl-2-L-amino-6-oxoheptanedioate + L-Glutamate (R04475, EC 2.6.1.17). Catalysed by acetylornithine/N-succinyldiaminopimelate aminotransferase: argD (BCE_3057), argD (BCE_4200).
* 3-Sulfocatechol <=> 2-Hydroxymuconate. 3-Sulfocatechol + Oxygen + H2O <=> 2-Hydroxymuconate + Sulfite (R07795, EC 1.13.11.2). Catalysed by catechol 2,3-dioxygenase: BCE_3544, BCE_4441.
* Parathion <=> Paraoxon. Parathion + [Reduced NADPH---hemoprotein reductase] + Oxygen <=> Paraoxon + [Oxidized NADPH---hemoprotein reductase] + Sulfur + H2O (R05259, EC 1.14.14.1). Catalysed by cytochrome P450 / NADPH-cytochrome P450 reductase: cypD (BCE_3239).
* Chloroacetaldehyde <=> Chloroacetic acid. Chloroacetaldehyde + NAD+ + H2O <=> Chloroacetic acid + NADH + H+ (R05286, EC 1.2.1.3). Catalysed by aldehyde dehydrogenase (NAD+): ywdH, aldA, dhaS.
* Chloroacetic acid <=> Glycolate. Chloroacetic acid + H2O <=> Glycolate + Hydrochloric acid (R05287, EC 3.8.1.2). Catalysed by 2-haloacid dehalogenase: BCE_3362, BCE_5537.
* trans-3-Chloro-2-propene-1-ol <=> trans-3-Chloroallyl aldehyde. trans-3-Chloro-2-propene-1-ol + NAD+ <=> trans-3-Chloroallyl aldehyde + NADH + H+ (R05233, EC 1.1.1.1). Catalysed by alcohol dehydrogenase: BCE_2252, BCE_2604, BCE_3521; S-(hydroxymethyl)glutathione dehydrogenase / alcohol dehydrogenase: adhB; acetaldehyde dehydrogenase / alcohol dehydrogenase: BCE_4453; alcohol dehydrogenase, propanol-preferring: BCE_2296.
* trans-3-Chloroallyl aldehyde <=> trans-3-Chloroacrylic acid. trans-3-Chloroallyl aldehyde + H2O <=> trans-3-Chloroacrylic acid + 2 H+ (R05237, EC 1.2.1.3). Catalysed by aldehyde dehydrogenase (NAD+): ywdH, aldA, dhaS.
* cis-3-Chloro-2-propene-1-ol <=> cis-3-Chloroallyl aldehyde. cis-3-Chloro-2-propene-1-ol + NAD+ <=> cis-3-Chloroallyl aldehyde + NADH + H+ (R05234, EC 1.1.1.1). Catalysed by alcohol dehydrogenase: BCE_2252, BCE_2604, BCE_3521; S-(hydroxymethyl)glutathione dehydrogenase / alcohol dehydrogenase: adhB; acetaldehyde dehydrogenase / alcohol dehydrogenase: BCE_4453; alcohol dehydrogenase, propanol-preferring: BCE_2296.
* cis-3-Chloroallyl aldehyde <=> cis-3-Chloroacrylic acid. cis-3-Chloroallyl aldehyde + H2O <=> cis-3-Chloroacrylic acid + 2 H+ (R05238, EC 1.2.1.3). Catalysed by aldehyde dehydrogenase (NAD+): ywdH, aldA, dhaS.
* 3-Vinylcatechol <=> 2-Hydroxy-6-oxoocta-2,4,7-trienoate. 3-Vinylcatechol + Oxygen <=> 2-Hydroxy-6-oxoocta-2,4,7-trienoate (R05404, EC 1.13.11.2). Catalysed by catechol 2,3-dioxygenase: BCE_3544, BCE_4441.
* Benzoylacetyl-CoA <=> Benzoyl-CoA. Benzoylacetyl-CoA + CoA <=> Benzoyl-CoA + Acetyl-CoA (R05506, EC 2.3.1.16). Catalysed by acetyl-CoA acyltransferase: BCE_5143.
* 4-Chlorocatechol <=> 5-Chloro-2-hydroxymuconic semialdehyde. 4-Chlorocatechol + Oxygen <=> 5-Chloro-2-hydroxymuconic semialdehyde (R05406, EC 1.13.11.2). Catalysed by catechol 2,3-dioxygenase: BCE_3544, BCE_4441.
* 1-Hydroxymethylnaphthalene <=> 1-Naphthaldehyde. 1-Hydroxymethylnaphthalene + NAD+ <=> 1-Naphthaldehyde + NADH + H+ (R06917, EC 1.1.1.1). Catalysed by alcohol dehydrogenase: BCE_2252, BCE_2604, BCE_3521; S-(hydroxymethyl)glutathione dehydrogenase / alcohol dehydrogenase: adhB; acetaldehyde dehydrogenase / alcohol dehydrogenase: BCE_4453; alcohol dehydrogenase, propanol-preferring: BCE_2296.
* (2-Naphthyl)methanol <=> 2-Naphthaldehyde. (2-Naphthyl)methanol + NAD+ <=> 2-Naphthaldehyde + NADH + H+ (R06927, EC 1.1.1.1). Catalysed by alcohol dehydrogenase: BCE_2252, BCE_2604, BCE_3521; S-(hydroxymethyl)glutathione dehydrogenase / alcohol dehydrogenase: adhB; acetaldehyde dehydrogenase / alcohol dehydrogenase: BCE_4453; alcohol dehydrogenase, propanol-preferring: BCE_2296.
* 2-Phenylacetamide <=> Phenylacetic acid. 2-Phenylacetamide + H2O <=> Phenylacetic acid + Ammonia (R02540, EC 3.5.1.4). Catalysed by amidase: BCE_2005, BCE_2143, BCE_2616.
* 3-Hydroxy-5-oxohexanoate <=> 3-Hydroxy-5-oxohexanoyl-CoA. 3-Hydroxy-5-oxohexanoate + Acetyl-CoA <=> 3-Hydroxy-5-oxohexanoyl-CoA + Acetate (R07832, EC 2.8.3.8). Catalysed by acetate CoA/acetoacetate CoA-transferase alpha subunit: atoD (BCE_2329); acetate CoA/acetoacetate CoA-transferase beta subunit: BCE_2330.
* Benzamide <=> Benzoate. Benzamide + H2O <=> Benzoate + Ammonia (R05590, EC 3.5.1.4). Catalysed by amidase: BCE_2005, BCE_2143, BCE_2616.
* Trinitrotoluene <=> 4-Hydroxylamino-2,6-dinitrotoluene. Trinitrotoluene + 2 NADPH + 2 H+ <=> 4-Hydroxylamino-2,6-dinitrotoluene + 2 NADP+ + H2O (R08014, EC 1.-.-.-). Catalysed by N-ethylmaleimide reductase: BCE_3675.
* Trinitrotoluene <=> 4-Hydroxylamino-2,6-dinitrotoluene. Trinitrotoluene + 2 NADH + 2 H+ <=> 4-Hydroxylamino-2,6-dinitrotoluene + 2 NAD+ + H2O (R08017, EC 1.-.-.-). Catalysed by N-ethylmaleimide reductase: BCE_3675.
* Trinitrotoluene <=> 2-Hydroxylamino-4,6-dinitrotoluene. Trinitrotoluene + 2 NADH + 2 H+ <=> 2-Hydroxylamino-4,6-dinitrotoluene + 2 NAD+ + H2O (R08042, EC 1.-.-.-). Catalysed by N-ethylmaleimide reductase: BCE_3675.
* Methanesulfonic acid <=> Sulfite. Methanesulfonic acid + Reduced FMN + Oxygen <=> FMN + Sulfite + H2O + Formaldehyde (R10206, EC 1.14.14.34, 1.14.14.5). Catalysed by alkanesulfonate monooxygenase: ssuD (BCE_2958).
* 3,24-Dioxocholest-4-en-26-oyl-CoA <=> 3-Oxochol-4-en-24-oyl-CoA. 3,24-Dioxocholest-4-en-26-oyl-CoA + CoA <=> 3-Oxochol-4-en-24-oyl-CoA + Propanoyl-CoA (R13467, EC 2.3.1.16). Catalysed by acetyl-CoA acyltransferase: BCE_5143.
* 3,22-Dioxochol-4-en-24-oyl-CoA <=> 3-Oxopregnene-20-carboxyl-CoA. 3,22-Dioxochol-4-en-24-oyl-CoA + CoA <=> 3-Oxopregnene-20-carboxyl-CoA + Acetyl-CoA (R13471, EC 2.3.1.16). Catalysed by acetyl-CoA acyltransferase: BCE_5143.
* 3-[(3aS,4S,5R,7aS)-5-Hydroxy-7a-methyl-1-oxooctahydro-1H-inden-4-yl]-3-oxopropanoyl-CoA <=> (3aS,4S,5R,7aS)-5-Hydroxy-7a-methyl-1-oxooctahydro-1H-indene-4-carboxyl-CoA + Acetyl-CoA. 3-[(3aS,4S,5R,7aS)-5-Hydroxy-7a-methyl-1-oxooctahydro-1H-inden-4-yl]-3-oxopropanoyl-CoA + CoA <=> (3aS,4S,5R,7aS)-5-Hydroxy-7a-methyl-1-oxooctahydro-1H-indene-4-carboxyl-CoA + Acetyl-CoA (R13479, EC 2.3.1.16). Catalysed by acetyl-CoA acyltransferase: BCE_5143.
* 9-Carboxy-6-methyl-3,7-dioxononanoyl-CoA <=> 7-Carboxy-4-methyl-5-oxoheptanoyl-CoA. 9-Carboxy-6-methyl-3,7-dioxononanoyl-CoA + CoA <=> 7-Carboxy-4-methyl-5-oxoheptanoyl-CoA + Acetyl-CoA (R13483, EC 2.3.1.16). Catalysed by acetyl-CoA acyltransferase: BCE_5143.

Other genes on the map
* BCE_1067: bacterial luciferase family protein [K17228; EC 1.14.14.35]

Modules complete in this genome
* Pentose phosphate pathway (Pentose phosphate cycle) (M00004)
* Pentose phosphate pathway, oxidative phase, glucose-6P => ribulose-5P (M00006)
* Pentose phosphate pathway, non-oxidative phase, fructose-6P => ribose-5P (M00007)
* Catechol meta-cleavage, catechol => acetyl-CoA / 4-methylcatechol => propanoyl-CoA (M00569)
* Phosphate acetyltransferase-acetate kinase pathway, acetyl-CoA => acetate (M00579)
* Methylcitrate cycle (M00982)

Related pathways
* Glycolysis / Gluconeogenesis; Citrate cycle (TCA cycle); Pentose phosphate pathway; Fructose and mannose metabolism; Ascorbate and aldarate metabolism; Purine metabolism; Glycine, serine and threonine metabolism; Lysine biosynthesis; Lysine degradation; Tyrosine metabolism; Phenylalanine metabolism; Chlorocyclohexane and chlorobenzene degradation; Benzoate degradation; Phosphonate and phosphinate metabolism; Inositol phosphate metabolism; Pyruvate metabolism; Dioxin degradation; Xylene degradation; Chloroalkane and chloroalkene degradation; Naphthalene degradation; Aminobenzoate degradation; Glyoxylate and dicarboxylate metabolism; Nitrotoluene degradation; Styrene degradation; Methane metabolism; Carbon fixation by Calvin cycle; Other carbon fixation pathways; Vitamin B6 metabolism; Nicotinate and nicotinamide metabolism; Pinene, camphor and geraniol degradation; Nitrogen metabolism; Sulfur metabolism
